A KEGG organism pathway
Organism: Neisseria gonorrhoeae FA 1090 (Prokaryotes > Bacteria > Betaproteobacteria > Neisseria)
Projected from a reference pathway through KEGG orthologs, so not all of it need apply to this organism.

[Reaction sequence 1 (genes listed for only part of it)]
Step 1: D-Glyceraldehyde 3-phosphate + Pyruvate <=> 1-Deoxy-D-xylulose 5-phosphate. Pyruvate + D-Glyceraldehyde 3-phosphate <=> 1-Deoxy-D-xylulose 5-phosphate + CO2 (R05636, EC 2.2.1.7). Catalysed by 1-deoxy-D-xylulose-5-phosphate synthase: NGO_0036.
Step 2: 1-Deoxy-D-xylulose 5-phosphate => 2-C-Methyl-D-erythritol 4-phosphate. 2-C-Methyl-D-erythritol 4-phosphate + NADP+ <=> 1-Deoxy-D-xylulose 5-phosphate + NADPH + H+ (R05688, EC 1.1.1.267). Catalysed by 1-deoxy-D-xylulose-5-phosphate reductoisomerase: NGO_1799.
Step 3: 2-C-Methyl-D-erythritol 4-phosphate => 4-(Cytidine 5'-diphospho)-2-C-methyl-D-erythritol. 2-C-Methyl-D-erythritol 4-phosphate + CTP <=> 4-(Cytidine 5'-diphospho)-2-C-methyl-D-erythritol + Diphosphate (R05633, EC 2.7.7.60). Catalysed by 2-C-methyl-D-erythritol 4-phosphate cytidylyltransferase: NGO_0972.
Step 4: 4-(Cytidine 5'-diphospho)-2-C-methyl-D-erythritol => 2-Phospho-4-(cytidine 5'-diphospho)-2-C-methyl-D-erythritol. 4-(Cytidine 5'-diphospho)-2-C-methyl-D-erythritol + ATP <=> 2-Phospho-4-(cytidine 5'-diphospho)-2-C-methyl-D-erythritol + ADP (R05634, EC 2.7.1.148). Catalysed by 4-diphosphocytidyl-2-C-methyl-D-erythritol kinase: ipk (NGO_0440).
Step 5: 2-Phospho-4-(cytidine 5'-diphospho)-2-C-methyl-D-erythritol => 2-C-Methyl-D-erythritol 2,4-cyclodiphosphate. 2-Phospho-4-(cytidine 5'-diphospho)-2-C-methyl-D-erythritol <=> 2-C-Methyl-D-erythritol 2,4-cyclodiphosphate + CMP (R05637, EC 4.6.1.12). Catalysed by 2-C-methyl-D-erythritol 2,4-cyclodiphosphate synthase: NGO_0971.
Step 6: 2-C-Methyl-D-erythritol 2,4-cyclodiphosphate => 1-Hydroxy-2-methyl-2-butenyl 4-diphosphate. 2-C-Methyl-D-erythritol 2,4-cyclodiphosphate + 2 Reduced ferredoxin <=> 1-Hydroxy-2-methyl-2-butenyl 4-diphosphate + H2O + 2 Oxidized ferredoxin (R08689, EC 1.17.7.1). Catalysed by (E)-4-hydroxy-3-methylbut-2-enyl-diphosphate synthase: ispG (NGO_0594). Alternatively: 1-Hydroxy-2-methyl-2-butenyl 4-diphosphate + H2O + Oxidized flavodoxin <=> 2-C-Methyl-D-erythritol 2,4-cyclodiphosphate + Reduced flavodoxin (R10859, EC 1.17.7.3). Catalysed by (E)-4-hydroxy-3-methylbut-2-enyl-diphosphate synthase: ispG.
Step 7: 1-Hydroxy-2-methyl-2-butenyl 4-diphosphate => Isopentenyl diphosphate. 1-Hydroxy-2-methyl-2-butenyl 4-diphosphate + 2 Reduced ferredoxin + 2 H+ <=> Isopentenyl diphosphate + 2 Oxidized ferredoxin + H2O (R05884, EC 1.17.7.4). Catalysed by 4-hydroxy-3-methylbut-2-en-1-yl diphosphate reductase: ispH (NGO_0072).
Step 8: Isopentenyl diphosphate <=> Dimethylallyl diphosphate. Reaction R01123. No gene is listed for this step.

[Reaction sequence 2 (genes listed for only part of it)]
Step 1: Dimethylallyl diphosphate + Isopentenyl diphosphate => Geranyl diphosphate. Dimethylallyl diphosphate + Isopentenyl diphosphate <=> Diphosphate + Geranyl diphosphate (R01658, EC 2.5.1.1). Catalysed by farnesyl diphosphate synthase: NGO_1735.
Step 2: Geranyl diphosphate + Isopentenyl diphosphate => trans,trans-Farnesyl diphosphate. Geranyl diphosphate + Isopentenyl diphosphate <=> Diphosphate + trans,trans-Farnesyl diphosphate (R02003, EC 2.5.1.10). Catalysed by farnesyl diphosphate synthase: NGO_1735.
Step 3: trans,trans-Farnesyl diphosphate + Isopentenyl diphosphate => Geranylgeranyl diphosphate. Reaction R02061. No gene is listed for this step.

[Further reactions]
trans-Anhydromevalonate 5-phosphate => Isopentenyl phosphate. trans-Anhydromevalonate 5-phosphate <=> Isopentenyl phosphate + CO2 (R12895, EC 4.1.1.126). Catalysed by flavin prenyltransferase: NGO_2140.
1-Hydroxy-2-methyl-2-butenyl 4-diphosphate => Dimethylallyl diphosphate. Dimethylallyl diphosphate + 2 Oxidized ferredoxin + H2O <=> 1-Hydroxy-2-methyl-2-butenyl 4-diphosphate + 2 Reduced ferredoxin + 2 H+ (R08210, EC 1.17.7.4). Catalysed by 4-hydroxy-3-methylbut-2-en-1-yl diphosphate reductase: ispH.
trans,trans-Farnesyl diphosphate => di-trans,poly-cis-Undecaprenyl diphosphate. trans,trans-Farnesyl diphosphate + 8 Isopentenyl diphosphate <=> di-trans,poly-cis-Undecaprenyl diphosphate + 8 Diphosphate (R06447, EC 2.5.1.31). Catalysed by undecaprenyl diphosphate synthase: NGO_1797.
trans,trans-Farnesyl diphosphate => all-trans-Octaprenyl diphosphate. trans,trans-Farnesyl diphosphate + 5 Isopentenyl diphosphate <=> all-trans-Octaprenyl diphosphate + 5 Diphosphate (R09248, EC 2.5.1.90). Catalysed by octaprenyl-diphosphate synthase: NGO_1675.

The pathway described above: Terpenoid backbone biosynthesis - Neisseria gonorrhoeae FA 1090
KEGG pathway ngo00900
Class: Metabolism > Metabolism of terpenoids and polyketides
